One subsystem of Path2Models BMID000000141680, a genome-scale metabolic model of Magnetospirillum magneticum (strain AMB-1 / ATCC 700264): 13 reactions and 22 genes.
The model assigns no subsystems; reactions are grouped by the KEGG pathway of their KEGG reaction, so a group may be only a fragment of its pathway. Arrows are two-way because the pipeline did not curate directions.

reaction | equation | compartment | EC | gene rule | PMID
O3-acetyl-L-serine:hydrogen-sulfide 2-amino-2-carboxyethyltransferase | acetate + L-cysteine zwitterion <-> O-acetyl-L-serine zwitterion + hydrogen sulfide | intracellular | 2.5.1.47, 2.5.1.49, 2.5.1.65, 4.2.99.8 | amb0199 or amb1300 or MetaCyc_GJNU_200_MONOMER or MetaCyc_GJNU_1068_MONOMER or MetaCyc_GJNU_1316_MONOMER | -
acetyl-CoA:L-serine O-acetyltransferase | CoA + O-acetyl-L-serine zwitterion <-> acetyl-CoA(4-) + L-serine | intracellular | 2.3.1.30 | amb1852 or amb3031 or MetaCyc_GJNU_1875_MONOMER or MetaCyc_GJNU_3065_MONOMER | -
O4-succinyl-L-homoserine:hydrogen sulfide S-(3-amino-3-carboxypropyl)transferase | O-succinyl-L-homoserinate(1-) + hydrogen sulfide <-> homocysteine zwitterion + succinate(2-) | intracellular | 2.5.1.-, 2.5.1.48, 4.2.99.9 | amb4225 | -
hydrogen-sulfide:NADP+ oxidoreductase | 3 H2O + 3 NADP(+) + hydrogen sulfide <-> 3 H(+) + 3 NADPH + HSO(3)(-) | intracellular | 1.8.1.2, 1.8.2.2 | amb2209 or MetaCyc_GJNU_2234_MONOMER | -
adenosine 3',5'-bisphosphate,sulfite:oxidized-thioredoxin oxidoreductase (3'-phosphoadenosine-5'-phosphosulfate -forming) | H(+) + thioredoxin disulfide + adenosine 3',5'-bisphosphate + HSO(3)(-) <-> thioredoxin + 3'-phosphoadenosine-5'-phosphosulfate | intracellular | 1.8.4.8 | amb2210 or MetaCyc_GJNU_2234_MONOMER or MetaCyc_GJNU_2235_MONOMER | -
ATP:adenylylsulfate 3'-phosphotransferase | H(+) + 3'-phosphoadenosine-5'-phosphosulfate + ADP <-> adenosine 5'-phosphosulfate + ATP | intracellular | 2.7.1.25 | amb2212 or amb3708 or MetaCyc_GJNU_2237_MONOMER | -
ATP:sulfate adenylyltransferase | H(+) + ATP + sulfate <-> diphosphate(3-) + adenosine 5'-phosphosulfate | intracellular | 2.7.7.4 | amb2211 or amb2212 or MetaCyc_GJNU_2236_MONOMER | -
3'-Phospho-5'-adenylyl sulfate 3'-phosphohydrolase | H2O + 3'-phosphoadenosine-5'-phosphosulfate <-> adenosine 5'-phosphosulfate + phosphate | intracellular | 3.1.3.7 | amb3708 or amb2212 | -
ADP:sulfate adenylyltransferase | H(+) + sulfate + ADP <-> adenosine 5'-phosphosulfate + phosphate | intracellular | 2.7.7.5 | amb2211 or amb2212 | -
Adenylylsulfate sulfohydrolase | H2O + adenosine 5'-phosphosulfate <-> 2 H(+) + AMP + sulfate | intracellular | 3.6.2.1 | amb2211 or amb2212 | -
Hydrogen-sulfide:ferredoxin oxidoreductase | 8 H(+) + 3 reduced ferredoxin + HSO(3)(-) <-> 3 oxidized ferredoxin + 3 H2O + hydrogen sulfide | intracellular | 1.8.7.1 | amb2209 or MetaCyc_GJNU_2234_MONOMER | -
hydrogen-sulfide:acceptor oxidoreductase | 3 H2O + hydrogen sulfide + an oxidized electron acceptor <-> 6 H(+) + AH2 + HSO(3)(-) | intracellular | 1.8.99.1 | amb2209 or MetaCyc_GJNU_2234_MONOMER or MetaCyc_GJNU_3414_MONOMER | -
Trithionate: (acceptor) oxidoreductase | (O(3)S.S.SO(3))(2-) + H2O + 2 H2O + an oxidized electron acceptor <-> AH2 + 3 HSO(3)(-) | intracellular | 1.8.99.3 | MetaCyc_GJNU_3409_MONOMER or MetaCyc_GJNU_3410_MONOMER or MetaCyc_GJNU_3414_MONOMER | -

Subsystem: Sulfur metabolism